blankName (saracardoso/Metabolic_Models): genome-scale metabolic model of Homo sapiens
File KUL01_KUL01-N_Naive CD4 Tcells.xml.gz in the GitHub repository saracardoso/Metabolic_Models.

The model has 11894 reactions, 7131 metabolites and 3052 genes. Metabolites by compartment: cytosol 2708, extracellular 1599, mitochondria 817, endoplasmic reticulum 783, peroxisome 422, lysosome 395, Golgi apparatus 286, nucleus 120, inner mitochondria 1.

Subsystems (reactions, genes):
- Transport reactions: 4034, 586
- Exchange/demand reactions: 1497, 0
- Drug metabolism: 572, 55
- Fatty acid oxidation: 455, 65
- Peptide metabolism: 242, 0
- Bile acid biosynthesis: 230, 97
- Formation and hydrolysis of cholesterol esters: 173, 4
- Leukotriene metabolism: 169, 205
- Carnitine shuttle (endoplasmic reticular): 131, 7
- Xenobiotics metabolism: 122, 98
- Sphingolipid metabolism: 120, 134
- Nucleotide metabolism: 118, 159
- Arachidonic acid metabolism: 118, 107
- Carnitine shuttle (mitochondrial): 112, 8
- Phenylalanine, tyrosine and tryptophan biosynthesis: 106, 109
- Purine metabolism: 104, 138
- Glycerophospholipid metabolism: 94, 109
- Inositol phosphate metabolism: 87, 108
- N-glycan metabolism: 84, 69
- Keratan sulfate degradation: 76, 13
- Omega-3 fatty acid metabolism: 75, 53
- Glycerolipid metabolism: 74, 66
- Pyrimidine metabolism: 73, 75
- Steroid metabolism: 73, 92
- Fatty acid activation (cytosolic): 67, 17
- Arginine and proline metabolism: 65, 53
- Glycine, serine and threonine metabolism: 63, 50
- Retinol metabolism: 63, 99
- Fatty acid biosynthesis: 62, 22
- Acyl-CoA hydrolysis: 62, 8
- Estrogen metabolism: 62, 71
- Folate metabolism: 62, 18
- Prostaglandin biosynthesis: 61, 39
- Beta oxidation of even-chain fatty acids (mitochondrial): 59, 13
- Keratan sulfate biosynthesis: 59, 22
- Cholesterol metabolism: 57, 31
- Carnitine shuttle (cytosolic): 56, 3
- Fatty acid activation (endoplasmic reticular): 55, 11
- Tyrosine metabolism: 53, 40
- Miscellaneous: 53, 68
- Valine, leucine, and isoleucine metabolism: 52, 48
- Beta oxidation of even-chain fatty acids (peroxisomal): 50, 9
- Blood group biosynthesis: 49, 16
- Tricarboxylic acid cycle and glyoxylate/dicarboxylate metabolism: 47, 53
- Chondroitin / heparan sulfate biosynthesis: 45, 44
- Vitamin E metabolism: 45, 55
- Chondroitin sulfate degradation: 44, 17
- Glycolysis / Gluconeogenesis: 40, 81
- Cysteine and methionine metabolism: 40, 39
- Glycosphingolipid biosynthesis-lacto and neolacto series: 40, 25
- Omega-6 fatty acid metabolism: 39, 38
- Starch and sucrose metabolism: 38, 31
- Beta oxidation of unsaturated fatty acids (n-9) (peroxisomal): 38, 9
- Beta oxidation of odd-chain fatty acids (mitochondrial): 38, 12
- Alanine, aspartate and glutamate metabolism: 37, 37
- Lysine metabolism: 37, 46
- Protein degradation: 35, 21
- Pyruvate metabolism: 33, 47
- Bile acid recycling: 33, 16
- Amino sugar and nucleotide sugar metabolism: 32, 31
- Fatty acid biosynthesis (unsaturated): 32, 15
- Glycosphingolipid biosynthesis-ganglio series: 32, 24
- Nicotinate and nicotinamide metabolism: 32, 48
- Fatty acid biosynthesis (even-chain): 30, 6
- Eicosanoid metabolism: 30, 32
- Heparan sulfate degradation: 30, 13
- Pentose phosphate pathway: 29, 29
- Fatty acid biosynthesis (odd-chain): 29, 1
- Linoleate metabolism: 29, 61
- Androgen metabolism: 29, 23
- Glycosylphosphatidylinositol (GPI)-anchor biosynthesis: 29, 25
- Vitamin D metabolism: 28, 10
- Cholesterol biosynthesis 1 (Bloch pathway): 27, 21
- Biopterin metabolism: 27, 12
- Pool reactions: 25, 19
- Protein assembly: 24, 13
- Beta oxidation of poly-unsaturated fatty acids (mitochondrial): 22, 11
- Galactose metabolism: 21, 29
- Propanoate metabolism: 21, 45
- Acylglycerides metabolism: 21, 39
- Beta oxidation of phytanic acid (peroxisomal): 21, 24
- Beta oxidation of unsaturated fatty acids (n-9) (mitochondrial): 21, 14
- Glycosphingolipid metabolism: 21, 78
- Isolated: 21, 474
- Aminoacyl-tRNA biosynthesis: 20, 20
- Fatty acid elongation (even-chain): 20, 15
- O-glycan metabolism: 19, 33
- Beta oxidation of di-unsaturated fatty acids (n-6) (peroxisomal): 19, 11
- Beta oxidation of di-unsaturated fatty acids (n-6) (mitochondrial): 19, 16
- Pantothenate and CoA biosynthesis: 19, 15
- Porphyrin metabolism: 18, 18
- Fructose and mannose metabolism: 17, 27
- Glutathione metabolism: 17, 33
- Beta oxidation of unsaturated fatty acids (n-7) (mitochondrial): 17, 14
- Cholesterol biosynthesis 3 (Kandustch-Russell pathway): 16, 9
- Pentose and glucuronate interconversions: 15, 13
- Histidine metabolism: 15, 45
- Tryptophan metabolism: 14, 19
- Biotin metabolism: 14, 4
- Beta-alanine metabolism: 13, 19
- Beta oxidation of branched-chain fatty acids (mitochondrial): 13, 10
- Serotonin and melatonin biosynthesis: 13, 29
- Metabolism of other amino acids: 12, 9
- Fatty acid elongation (odd-chain): 12, 15
- Fatty acid desaturation (even-chain): 12, 6
- Dietary fiber binding: 12, 0
- Glucocorticoid biosynthesis: 11, 8
- Ascorbate and aldarate metabolism: 11, 8
- Vitamin B6 metabolism: 11, 8
- Oxidative phosphorylation: 10, 100
- ROS detoxification: 10, 4
- Terpenoid backbone biosynthesis: 10, 8
- Glycosphingolipid biosynthesis-globo series: 10, 13
- Ubiquinone synthesis: 10, 3
- Artificial reactions: 9, 0
- Protein modification: 8, 205
- Sulfur metabolism: 8, 7
- C5-branched dibasic acid metabolism: 8, 3
- Carnitine shuttle (peroxisomal): 8, 7
- Beta oxidation of unsaturated fatty acids (n-7) (peroxisomal): 8, 9
- Ether lipid metabolism: 8, 40
- Phosphatidylinositol phosphate metabolism: 8, 9
- Butanoate metabolism: 7, 18
- Riboflavin metabolism: 6, 13
- Thiamine metabolism: 6, 3
- Vitamin A metabolism: 6, 7
- Phenylalanine metabolism: 6, 3
- Cholesterol biosynthesis 2: 4, 3
- Heme synthesis: 4, 2
- Vitamin B12 metabolism: 3, 2
- Heme degradation: 3, 3
- CoA synthesis: 3, 1
- Fatty acid desaturation (odd-chain): 2, 2
- Urea cycle: 2, 1
- Hippurate metabolism: 2, 0
- Lipoic acid metabolism: 1, 1
- Beta oxidation of odd-chain fatty acids (peroxisomal): 1, 0
- Vitamin C metabolism: 1, 0
- Vitamin B2 metabolism: 1, 1
- CoA catabolism: 1, 0

Biomass reaction Protein pool for biomass reaction: 0.0721 glycyl-tRNA(gly) + 0.0801 L-alanyl-tRNA(ala) + 0.0512 L-arginyl-tRNA(arg) + 0.0375 L-asparaginyl-tRNA(asn) + 0.0556 L-aspartyl-tRNA(asp) + 0.0183 L-cysteinyl-tRNA(cys) + 0.0428 L-glutaminyl-tRNA(gln) + 0.0783 L-glutamyl-tRNA(glu) + 0.0228 L-histidyl-tRNA(his) + 0.0442 L-isoleucyl-tRNA(ile) + 0.0911 L-leucyl-tRNA(leu) + 0.0719 L-lysyl-tRNA(lys) + 0.0222 L-methionyl-tRNA(met) + 0.0368 L-phenylalanyl-tRNA(phe) + 0.051 L-prolyl-tRNA(pro) + 0.0661 L-seryl-tRNA(ser) + 0.0535 L-threonyl-tRNA(thr) + 0.0098 L-tryptophanyl-tRNA(trp) + 0.0281 L-tyrosyl-tRNA(tyr) + 0.0667 L-valyl-tRNA(val) => 0.0801 tRNA(ala) + 0.0512 tRNA(arg) + 0.0375 tRNA(asn) + 0.0556 tRNA(asp) + 0.0183 tRNA(cys) + 0.0428 tRNA(gln) + 0.0783 tRNA(glu) + 0.0721 tRNA(gly) + 0.0228 tRNA(his) + 0.0442 tRNA(ile) + 0.0911 tRNA(leu) + 0.0719 tRNA(lys) + 0.0222 tRNA(met) + 0.0368 tRNA(phe) + 0.051 tRNA(pro) + 0.0661 tRNA(ser) + 0.0535 tRNA(thr) + 0.0098 tRNA(trp) + 0.0281 tRNA(tyr) + 0.0667 tRNA(val) + protein pool biomass

Biomass reaction Lipid pool for biomass reaction: 0.1155 cholesterol + 0.0115 cholesterol-ester pool + 0.0205 CL pool + 0.5029 PC-LD pool + 0.1905 PE-LD pool + 0.0692 PI pool + 0.019 PS-LD pool + 0.0613 SM pool + 0.0096 PG-CL pool => lipid pool biomass